# Carbon metabolism - Mycoplasma capricolum subsp. capripneumoniae 87001
KEGG pathway mcai01200
Organism: Mycoplasma capricolum subsp. capripneumoniae 87001 (Prokaryotes > Bacteria > Mycoplasmatota > Mycoplasma)
Genes are placed on KEGG's reference pathway by orthology. The organism may not use every step.
Class: Pathway map

Glycolysis (Embden-Meyerhof pathway), glucose => pyruvate (module M00001, complete in this genome):
1. alpha-D-Glucose => alpha-D-Glucose 6-phosphate. ATP + alpha-D-Glucose <=> ADP + alpha-D-Glucose 6-phosphate (R01786, EC 2.7.1.2). Catalysed by glucokinase: MCCG_0112.
2. alpha-D-Glucose 6-phosphate <=> D-Fructose 6-phosphate (R13199, EC 5.3.1.9). Catalysed by glucose-6-phosphate isomerase: MCCG_0547.
3. D-Fructose 6-phosphate => D-Fructose 1,6-bisphosphate. ATP + D-Fructose 6-phosphate <=> ADP + D-Fructose 1,6-bisphosphate (R00756, EC 2.7.1.11). Catalysed by 6-phosphofructokinase 1: MCCG_0271.
4. D-Fructose 1,6-bisphosphate <=> Glycerone phosphate + D-Glyceraldehyde 3-phosphate (R01068, EC 4.1.2.13). Catalysed by fructose-bisphosphate aldolase, class II: MCCG_0160.
5. Glycerone phosphate <=> D-Glyceraldehyde 3-phosphate. D-Glyceraldehyde 3-phosphate <=> Glycerone phosphate (R01015, EC 5.3.1.1). Catalysed by triosephosphate isomerase (TIM): MCCG_0848.
6. D-Glyceraldehyde 3-phosphate <=> 3-Phospho-D-glyceroyl phosphate. D-Glyceraldehyde 3-phosphate + Orthophosphate + NAD+ <=> 3-Phospho-D-glyceroyl phosphate + NADH + H+ (R01061, EC 1.2.1.12). Catalysed by glyceraldehyde 3-phosphate dehydrogenase (phosphorylating): MCCG_0733.
7. 3-Phospho-D-glyceroyl phosphate <=> 3-Phospho-D-glycerate. ATP + 3-Phospho-D-glycerate <=> ADP + 3-Phospho-D-glyceroyl phosphate (R01512, EC 2.7.2.3). Catalysed by phosphoglycerate kinase: MCCG_0732.
8. 3-Phospho-D-glycerate <=> 2-Phospho-D-glycerate. 2-Phospho-D-glycerate <=> 3-Phospho-D-glycerate (R01518, EC 5.4.2.12). Catalysed by 2,3-bisphosphoglycerate-independent phosphoglycerate mutase: MCCG_0850.
9. 2-Phospho-D-glycerate <=> Phosphoenolpyruvate. 2-Phospho-D-glycerate <=> Phosphoenolpyruvate + H2O (R00658, EC 4.2.1.11). Catalysed by enolase 1/2/3: MCCG_0264.
10. Phosphoenolpyruvate => Pyruvate. ATP + Pyruvate <=> ADP + Phosphoenolpyruvate (R00200, EC 2.7.1.40). Catalysed by pyruvate kinase: MCCG_0272.

Phosphate acetyltransferase-acetate kinase pathway, acetyl-CoA => acetate (module M00579, complete in this genome):
1. Acetyl-CoA <=> Acetyl phosphate. Acetyl-CoA + Orthophosphate <=> CoA + Acetyl phosphate (R00230, EC 2.3.1.8). Catalysed by phosphate acetyltransferase: MCCG_0281.
2. Acetyl phosphate <=> Acetate. ATP + Acetate <=> ADP + Acetyl phosphate (R00315, EC 2.7.2.1). Catalysed by acetate kinase: MCCG_0282.

Reductive pentose phosphate cycle (Calvin cycle) (module M00165, partly present):
1. CO2 + D-Ribulose 1,5-bisphosphate => 3-Phospho-D-glycerate. Reaction R00024. No gene is listed for this step.
2. 3-Phospho-D-glycerate <=> 3-Phospho-D-glyceroyl phosphate. Reaction R01512 (MCCG_0732), as in step 7 of module M00001.
3. 3-Phospho-D-glyceroyl phosphate <=> D-Glyceraldehyde 3-phosphate. Reaction R01061 (MCCG_0733), as in step 6 of module M00001.
4. D-Glyceraldehyde 3-phosphate <=> Glycerone phosphate. Reaction R01015 (MCCG_0848), as in step 5 of module M00001.
5. D-Glyceraldehyde 3-phosphate + Glycerone phosphate <=> D-Fructose 1,6-bisphosphate. Reaction R01068 (MCCG_0160), as in step 4 of module M00001.
6. D-Fructose 1,6-bisphosphate => D-Fructose 6-phosphate. Reaction R00762. No gene is listed for this step.
7. D-Fructose 6-phosphate + D-Glyceraldehyde 3-phosphate <=> D-Erythrose 4-phosphate + D-Xylulose 5-phosphate (R01067, EC 2.2.1.1). Catalysed by transketolase: MCCG_0688.
8. D-Erythrose 4-phosphate + Glycerone phosphate => Sedoheptulose 1,7-bisphosphate. Sedoheptulose 1,7-bisphosphate <=> Glycerone phosphate + D-Erythrose 4-phosphate (R01829, EC 4.1.2.13). Catalysed by fructose-bisphosphate aldolase, class II: MCCG_0160.
9. From the product of step 7: D-Erythrose 4-phosphate + D-Fructose 6-phosphate <=> Sedoheptulose 7-phosphate + D-Glyceraldehyde 3-phosphate. Reaction R08575. No gene is listed for this step.
10. From the product of step 8: Sedoheptulose 1,7-bisphosphate => Sedoheptulose 7-phosphate. Reaction R01845. No gene is listed for this step.
11. Sedoheptulose 7-phosphate + D-Glyceraldehyde 3-phosphate <=> D-Ribose 5-phosphate + D-Xylulose 5-phosphate (R01641, EC 2.2.1.1). Catalysed by transketolase: MCCG_0688.
12. D-Ribose 5-phosphate <=> D-Ribulose 5-phosphate (R01056, EC 5.3.1.6). Catalysed by ribose 5-phosphate isomerase B: MCCG_0093.
13. From the product of step 11: D-Xylulose 5-phosphate <=> D-Ribulose 5-phosphate. D-Ribulose 5-phosphate <=> D-Xylulose 5-phosphate (R01529, EC 5.1.3.1). Catalysed by ribulose-phosphate 3-epimerase: MCCG_0322, MCCG_0664.
14. D-Ribulose 5-phosphate => D-Ribulose 1,5-bisphosphate. Reaction R01523. No gene is listed for this step.

Pentose phosphate pathway (Pentose phosphate cycle) (module M00004, partly present):
1. beta-D-Glucose 6-phosphate => D-Glucono-1,5-lactone 6-phosphate. Reaction R02736 or R10907. No gene is listed for this step.
2. D-Glucono-1,5-lactone 6-phosphate => 6-Phospho-D-gluconate. Reaction R02035. No gene is listed for this step.
3. 6-Phospho-D-gluconate => D-Ribulose 5-phosphate. 6-Phospho-D-gluconate + NADP+ <=> D-Ribulose 5-phosphate + CO2 + NADPH + H+ (R01528, EC 1.1.1.44). Catalysed by 6-phosphogluconate dehydrogenase: MCCG_0542. Alternatively: 6-Phospho-D-gluconate + NAD+ <=> D-Ribulose 5-phosphate + CO2 + NADH + H+ (R10221, EC 1.1.1.343). Catalysed by 6-phosphogluconate dehydrogenase: MCCG_0542.
4. D-Ribulose 5-phosphate <=> D-Xylulose 5-phosphate. Reaction R01529 (MCCG_0322, MCCG_0664), as in step 13 of module M00165.
5. From the product of step 3: D-Ribulose 5-phosphate <=> D-Ribose 5-phosphate. Reaction R01056 (MCCG_0093), as in step 12 of module M00165.
6. D-Ribose 5-phosphate + D-Xylulose 5-phosphate <=> Sedoheptulose 7-phosphate + D-Glyceraldehyde 3-phosphate. Reaction R01641 (MCCG_0688), as in step 11 of module M00165.
7. Sedoheptulose 7-phosphate + D-Glyceraldehyde 3-phosphate <=> D-Erythrose 4-phosphate + D-Fructose 6-phosphate. Reaction R08575. No gene is listed for this step.
8. D-Erythrose 4-phosphate + D-Xylulose 5-phosphate <=> D-Fructose 6-phosphate + D-Glyceraldehyde 3-phosphate. Reaction R01067 (MCCG_0688), as in step 7 of module M00165.
9. D-Fructose 6-phosphate <=> alpha-D-Glucose 6-phosphate. Reaction R13199 (MCCG_0547), as in step 2 of module M00001.
10. alpha-D-Glucose 6-phosphate <=> beta-D-Glucose 6-phosphate (R02739, EC 5.3.1.9). Catalysed by glucose-6-phosphate isomerase: MCCG_0547.

Further reactions:
  Glycine => L-Serine. 5,10-Methylenetetrahydrofolate + Glycine + H2O <=> Tetrahydrofolate + L-Serine (R00945, EC 2.1.2.1). Catalysed by glycine hydroxymethyltransferase: MCCG_0094.
  Glycine => Ammonia. Glycine + Tetrahydrofolate + NAD+ <=> 5,10-Methylenetetrahydrofolate + Ammonia + CO2 + NADH + H+ (R01221, EC 1.4.1.27). Catalysed by dihydrolipoyl dehydrogenase: MCCG_0280, MCCG_0507.
  10-Formyltetrahydrofolate => 5,10-Methenyltetrahydrofolate. 5,10-Methenyltetrahydrofolate + H2O <=> 10-Formyltetrahydrofolate + H+ (R01655, EC 3.5.4.9). Catalysed by methylenetetrahydrofolate dehydrogenase (NADP+) / methenyltetrahydrofolate cyclohydrolase: MCCG_0803.
  5,10-Methenyltetrahydrofolate => 5,10-Methylenetetrahydrofolate. 5,10-Methylenetetrahydrofolate + NADP+ <=> 5,10-Methenyltetrahydrofolate + NADPH (R01220, EC 1.5.1.5). Catalysed by methylenetetrahydrofolate dehydrogenase (NADP+) / methenyltetrahydrofolate cyclohydrolase: MCCG_0803.
  Dihydrolipoylprotein => Lipoylprotein. Dihydrolipoylprotein + NAD+ <=> Lipoylprotein + NADH + H+ (R03815, EC 1.8.1.4). Catalysed by dihydrolipoyl dehydrogenase: MCCG_0280, MCCG_0507.
  D-Ribose 5-phosphate <=> 5-Phospho-alpha-D-ribose 1-diphosphate. ATP + D-Ribose 5-phosphate <=> AMP + 5-Phospho-alpha-D-ribose 1-diphosphate (R01049, EC 2.7.6.1). Catalysed by ribose-phosphate pyrophosphokinase: MCCG_0123.
  Pyruvate => Acetyl-CoA. Pyruvate + CoA + NAD+ <=> Acetyl-CoA + CO2 + NADH + H+ (R00209, EC 1.2.1.104). Catalysed by pyruvate dehydrogenase E1 component subunit alpha: MCCG_0277; pyruvate dehydrogenase E1 component subunit beta: MCCG_0278; dihydrolipoyl dehydrogenase: MCCG_0280, MCCG_0507; pyruvate dehydrogenase E2 component (dihydrolipoyllysine-residue acetyltransferase): MCCG_0279.
  D-Glyceraldehyde 3-phosphate => 3-Phospho-D-glycerate. D-Glyceraldehyde 3-phosphate + NADP+ + H2O <=> 3-Phospho-D-glycerate + NADPH + H+ (R01058, EC 1.2.1.9). Catalysed by glyceraldehyde-3-phosphate dehydrogenase (NADP+): MCCG_0543.
  2-Oxoglutarate => Succinyl-CoA. 2-Oxoglutarate + CoA + NAD+ <=> Succinyl-CoA + CO2 + NADH + H+ (R08549, EC 1.2.1.105). Catalysed by dihydrolipoyl dehydrogenase: MCCG_0280, MCCG_0507.
  alpha-D-Glucose 6-phosphate <=> beta-D-Fructose 6-phosphate (R02740, EC 5.3.1.9). Catalysed by glucose-6-phosphate isomerase: MCCG_0547.
  L-Serine => Ammonia + Pyruvate. L-Serine <=> Pyruvate + Ammonia (R00220, EC 4.3.1.19). Catalysed by threonine dehydratase: MCCG_0147.
  Ammonia => Carbamoyl phosphate. ATP + Ammonia + HCO3- <=> ADP + Carbamoyl phosphate + H2O (R00150, EC 2.7.2.2). Catalysed by carbamate kinase: MCCG_0750.

Modules complete in this genome:
  Glycolysis, core module involving three-carbon compounds (M00002)
  PRPP biosynthesis, ribose-5P => PRPP (M00005)
  Glycolysis (Embden-Meyerhof pathway), glucose => pyruvate (M00001)
  Phosphate acetyltransferase-acetate kinase pathway, acetyl-CoA => acetate (M00579)
  Pyruvate oxidation, pyruvate => acetyl-CoA (M00307)
